A KEGG organism pathway
Organism: Ruania alkalisoli (Prokaryotes > Bacteria > Actinomycetota > Ruania) (part 2 of 2)
The steps and any description are KEGG's general ones. This genome's genes are matched to them by orthology.

## Further reactions
  Oxaloacetate <=> Phosphoenolpyruvate. GTP + Oxaloacetate <=> GDP + Phosphoenolpyruvate + CO2 (R00431, EC 4.1.1.32). Catalysed by phosphoenolpyruvate carboxykinase (GTP): IM660_11290.
  Oxaloacetate <=> Phosphoenolpyruvate. ITP + Oxaloacetate <=> IDP + Phosphoenolpyruvate + CO2 (R00726, EC 4.1.1.32). Catalysed by phosphoenolpyruvate carboxykinase (GTP): IM660_11290.
  Adipate semialdehyde <=> Adipate. Adipate semialdehyde + NADP+ + H2O <=> Adipate + NADPH + H+ (R05099, EC 1.2.1.4). Catalysed by NADP-dependent aldehyde dehydrogenase: IM660_17765.
  L-Glutamate <=> L-Glutamine. 2 L-Glutamate + NADP+ <=> L-Glutamine + 2-Oxoglutarate + NADPH + H+ (R00114, EC 1.4.1.13). Catalysed by glutamate synthase (NADPH) large chain: gltB; glutamate synthase (NADPH) small chain: IM660_08930.
  L-Glutamate <=> 2-Oxoglutarate. L-Glutamate + NAD+ + H2O <=> 2-Oxoglutarate + Ammonia + NADH + H+ (R00243, EC 1.4.1.2, 1.4.1.3). Catalysed by glutamate dehydrogenase (NAD(P)+): IM660_06610; glutamate dehydrogenase: IM660_01795.
  2-Oxoglutarate <=> Succinyl-CoA. 2-Oxoglutarate + CoA + NAD+ <=> Succinyl-CoA + CO2 + NADH + H+ (R08549, EC 1.2.1.105). Catalysed by dihydrolipoyl dehydrogenase: lpdA; multifunctional 2-oxoglutarate metabolism enzyme: IM660_13480.
  4-Aminobutanoate <=> Succinate semialdehyde. 4-Aminobutanoate + 2-Oxoglutarate <=> Succinate semialdehyde + L-Glutamate (R01648, EC 2.6.1.19). Catalysed by 4-aminobutyrate aminotransferase: IM660_14265.
  L-Glutamate <=> L-Glutamyl-tRNA(Glu). tRNA(Glu) + L-Glutamate + ATP <=> L-Glutamyl-tRNA(Glu) + Diphosphate + AMP (R05578, EC 6.1.1.17). Catalysed by glutamyl-tRNA synthetase: IM660_12580.
  L-Glutamyl-tRNA(Glu) <=> (S)-4-Amino-5-oxopentanoate. L-Glutamyl-tRNA(Glu) + NADPH + H+ <=> (S)-4-Amino-5-oxopentanoate + tRNA(Glu) + NADP+ (R04109, EC 1.2.1.70). Catalysed by glutamyl-tRNA reductase: IM660_12765.
  (S)-4-Amino-5-oxopentanoate <=> 5-Aminolevulinate. 5-Aminolevulinate <=> (S)-4-Amino-5-oxopentanoate (R02272, EC 5.4.3.8). Catalysed by glutamate-1-semialdehyde 2,1-aminomutase: IM660_12705.
  5-Aminolevulinate <=> Porphobilinogen. 2 5-Aminolevulinate <=> Porphobilinogen + 2 H2O (R00036, EC 4.2.1.24). Catalysed by porphobilinogen synthase: hemB (IM660_12710).
  Porphobilinogen <=> Hydroxymethylbilane. 4 Porphobilinogen + H2O <=> Hydroxymethylbilane + 4 Ammonia (R00084, EC 2.5.1.61). Catalysed by hydroxymethylbilane synthase: hemC (IM660_12720).
  Hydroxymethylbilane <=> Uroporphyrinogen III. Hydroxymethylbilane <=> Uroporphyrinogen III + H2O (R03165, EC 4.2.1.75). Catalysed by uroporphyrinogen-III synthase: IM660_07105, IM660_12715.
  Uroporphyrinogen III <=> Precorrin 2. 2 S-Adenosyl-L-methionine + Uroporphyrinogen III <=> 2 S-Adenosyl-L-homocysteine + Precorrin 2 (R03194, EC 2.1.1.107). Catalysed by uroporphyrin-III C-methyltransferase / precorrin-2 dehydrogenase / sirohydrochlorin ferrochelatase: cobA (IM660_07100).
  Precorrin 2 <=> Sirohydrochlorin. Precorrin 2 + NAD+ <=> Sirohydrochlorin + NADH + H+ (R03947, EC 1.3.1.76). Catalysed by uroporphyrin-III C-methyltransferase / precorrin-2 dehydrogenase / sirohydrochlorin ferrochelatase: cobA.
  3-Phospho-D-glycerate <=> 3-Phosphonooxypyruvate. 3-Phospho-D-glycerate + NAD+ <=> 3-Phosphonooxypyruvate + NADH + H+ (R01513, EC 1.1.1.95). Catalysed by D-3-phosphoglycerate dehydrogenase / 2-oxoglutarate reductase: serA (IM660_07830).
  Glycerone phosphate <=> Methylglyoxal. Glycerone phosphate <=> Methylglyoxal + Orthophosphate (R01016, EC 4.2.3.3). Catalysed by methylglyoxal synthase: IM660_18820.
  D-Fructose 6-phosphate <=> D-Erythrose 4-phosphate. D-Fructose 6-phosphate + Orthophosphate <=> Acetyl phosphate + D-Erythrose 4-phosphate + H2O (R00761, EC 4.1.2.22). Catalysed by xylulose-5-phosphate/fructose-6-phosphate phosphoketolase: IM660_03515.
  D-Fructose 6-phosphate <=> D-Fructose 1,6-bisphosphate. Diphosphate + D-Fructose 6-phosphate <=> Orthophosphate + D-Fructose 1,6-bisphosphate (R00764, EC 2.7.1.90). Catalysed by diphosphate-dependent phosphofructokinase: IM660_10435; ATP-dependent phosphofructokinase / diphosphate-dependent phosphofructokinase: IM660_10830.
  D-Ribose 5-phosphate <=> 5-Phospho-alpha-D-ribose 1-diphosphate. ATP + D-Ribose 5-phosphate <=> AMP + 5-Phospho-alpha-D-ribose 1-diphosphate (R01049, EC 2.7.6.1). Catalysed by ribose-phosphate pyrophosphokinase: IM660_05095, IM660_10175.
  L-Serine <=> O-Acetyl-L-serine. L-Serine + Acetyl-CoA <=> O-Acetyl-L-serine + CoA (R00586, EC 2.3.1.30). Catalysed by serine O-acetyltransferase: cysE (IM660_07010).
  Hydrogen sulfide + O-Acetyl-L-serine <=> Acetate + L-Cysteine. O-Acetyl-L-serine + Hydrogen sulfide <=> L-Cysteine + Acetate (R00897, EC 2.5.1.47). Catalysed by cysteine synthase: cysK (IM660_07015), IM660_15885.
  L-Serine <=> 5,10-Methylenetetrahydromethanopterin. L-Serine + 5,6,7,8-Tetrahydromethanopterin <=> 5,10-Methylenetetrahydromethanopterin + Glycine + H2O (R09099, EC 2.1.2.1). Catalysed by glycine hydroxymethyltransferase: IM660_05450.
  2-Phospho-D-glycerate <=> 3-Phospho-D-glycerate (R01518, EC 5.4.2.11). Catalysed by 2,3-bisphosphoglycerate-dependent phosphoglycerate mutase: IM660_03715.
  alpha-D-Glucose 6-phosphate <=> beta-D-Fructose 6-phosphate (R02740, EC 5.3.1.9). Catalysed by glucose-6-phosphate isomerase: pgi.
  Maleylpyruvate <=> 3-Fumarylpyruvate (R03868, EC 5.2.1.4). Catalysed by maleylpyruvate isomerase: IM660_17080.
  2,3-Dihydroxytoluene <=> 2-Hydroxy-6-keto-2,4-heptadienoate. 2,3-Dihydroxytoluene + Oxygen <=> 2-Hydroxy-6-keto-2,4-heptadienoate (R04089, EC 1.13.11.2). Catalysed by catechol 2,3-dioxygenase: IM660_17525.
  D-Gluconic acid <=> 6-Phospho-D-gluconate. ATP + D-Gluconic acid <=> ADP + 6-Phospho-D-gluconate (R01737, EC 2.7.1.12). Catalysed by gluconokinase: IM660_01280.
  L-Aspartate 4-semialdehyde <=> (2S,4S)-4-Hydroxy-2,3,4,5-tetrahydrodipicolinate. L-Aspartate 4-semialdehyde + Pyruvate <=> (2S,4S)-4-Hydroxy-2,3,4,5-tetrahydrodipicolinate + H2O (R10147, EC 4.3.3.7). Catalysed by 4-hydroxy-tetrahydrodipicolinate synthase: IM660_01675, IM660_06100, dapA (IM660_07645), IM660_13735, IM660_17010, IM660_17820, IM660_18580.
  Ectoine <=> 5-Hydroxyectoine. Ectoine + 2-Oxoglutarate + Oxygen <=> 5-Hydroxyectoine + Succinate + CO2 (R08050, EC 1.14.11.55). Catalysed by ectoine hydroxylase: thpD (IM660_06890).
  3-Oxopimeloyl-CoA <=> Glutaryl-CoA. 3-Oxopimeloyl-CoA + CoA <=> Glutaryl-CoA + Acetyl-CoA (R05586, EC 2.3.1.16). Catalysed by acetyl-CoA acyltransferase: IM660_10165.
  Ammonia <=> L-Glutamine. ATP + L-Glutamate + Ammonia <=> ADP + Orthophosphate + L-Glutamine (R00253, EC 6.3.1.2). Catalysed by glutamine synthetase: glnA (IM660_10595), glnA (IM660_10685).
  Acrylic acid <=> Acrylamide. Acrylic acid + Ammonia <=> Acrylamide + H2O (R05551, EC 3.5.1.4). Catalysed by amidase: IM660_02740, IM660_17040.
  O-Succinyl-L-homoserine + Hydrogen sulfide <=> L-Homocysteine + Succinate (R01288, EC 2.5.1.48, 2.5.1.-). Catalysed by cystathionine gamma-synthase: IM660_12405; O-succinylhomoserine sulfhydrylase: IM660_02910.
  Thiosulfate <=> Sulfite. Thiosulfate + Cyanide ion <=> Sulfite + Thiocyanate (R01931, EC 2.8.1.1). Catalysed by thiosulfate/3-mercaptopyruvate sulfurtransferase: rimI (IM660_15010), IM660_19040.
  Parapyruvate <=> Pyruvate. Parapyruvate <=> 2 Pyruvate (R00008, EC 4.1.3.17). Catalysed by 4-hydroxy-4-methyl-2-oxoglutarate aldolase: IM660_00485, IM660_05955.
  D-Glucose 1-phosphate <=> UDP-glucose. UTP + D-Glucose 1-phosphate <=> Diphosphate + UDP-glucose (R00289, EC 2.7.7.9). Catalysed by UTP--glucose-1-phosphate uridylyltransferase: IM660_04385.
  UDP-glucose <=> UDP-glucuronate. UDP-glucose + H2O + 2 NAD+ <=> UDP-glucuronate + 2 NADH + 2 H+ (R00286, EC 1.1.1.22). Catalysed by UDPglucose 6-dehydrogenase: IM660_13910.
  4-Carboxy-4-hydroxy-2-oxoadipate <=> Pyruvate + Oxaloacetate. 4-Carboxy-4-hydroxy-2-oxoadipate <=> Oxaloacetate + Pyruvate (R00350, EC 4.1.3.17). Catalysed by 4-hydroxy-4-methyl-2-oxoglutarate aldolase: IM660_00485, IM660_05955.
  O-Phospho-L-serine <=> L-Serine. O-Phospho-L-serine + H2O <=> L-Serine + Orthophosphate (R00582, EC 3.1.3.3). Catalysed by phosphoserine phosphatase: serB (IM660_08475).
  Ethanol <=> Acetaldehyde. Ethanol + NAD+ <=> Acetaldehyde + NADH + H+ (R00754, EC 1.1.1.1). Catalysed by alcohol dehydrogenase, propanol-preferring: IM660_00140.
  D-Fructose 1-phosphate <=> Glycerone phosphate. D-Fructose 1-phosphate <=> Glycerone phosphate + D-Glyceraldehyde (R02568, EC 4.1.2.13). Catalysed by fructose-bisphosphate aldolase, class II: IM660_02315, IM660_08575, IM660_11520, fbaA.
  alpha-D-Glucose <=> beta-D-Glucose (R01602, EC 5.1.3.3). Catalysed by aldose 1-epimerase: IM660_13460, IM660_16665.
  D-Glucono-1,5-lactone <=> D-Gluconic acid. D-Glucono-1,5-lactone + H2O <=> D-Gluconic acid (R01519, EC 3.1.1.17). Catalysed by gluconolactonase: IM660_02725.
  beta-D-Glucose <=> beta-D-Glucose 6-phosphate. ATP + beta-D-Glucose <=> ADP + beta-D-Glucose 6-phosphate (R01600, EC 2.7.1.2). Catalysed by glucokinase: IM660_04240, IM660_08565, IM660_19465.
  beta-D-Glucose <=> beta-D-Glucose 6-phosphate. Polyphosphate + beta-D-Glucose <=> Polyphosphate + beta-D-Glucose 6-phosphate (R02187, EC 2.7.1.63). Catalysed by polyphosphate glucokinase: IM660_10710, IM660_15095.
  alpha-D-Glucose <=> alpha-D-Glucose 6-phosphate. ATP + alpha-D-Glucose <=> ADP + alpha-D-Glucose 6-phosphate (R01786, EC 2.7.1.2). Catalysed by glucokinase: IM660_04240, IM660_08565, IM660_19465.
  alpha-D-Glucose <=> alpha-D-Glucose 6-phosphate. Polyphosphate + alpha-D-Glucose <=> Polyphosphate + alpha-D-Glucose 6-phosphate (R02189, EC 2.7.1.63). Catalysed by polyphosphate glucokinase: IM660_10710, IM660_15095.
  D-Glucose 1-phosphate <=> alpha-D-Glucose 6-phosphate (R00959, EC 5.4.2.2). Catalysed by phosphoglucomutase: IM660_02515.
  myo-Inositol <=> 2,4,6/3,5-Pentahydroxycyclohexanone. myo-Inositol + NAD+ <=> 2,4,6/3,5-Pentahydroxycyclohexanone + NADH + H+ (R01183, EC 1.1.1.18). Catalysed by myo-inositol 2-dehydrogenase / D-chiro-inositol 1-dehydrogenase: IM660_08745, IM660_18555, IM660_19125.
  2,4,6/3,5-Pentahydroxycyclohexanone <=> 3D-3,5/4-Trihydroxycyclohexane-1,2-dione. 2,4,6/3,5-Pentahydroxycyclohexanone <=> 3D-3,5/4-Trihydroxycyclohexane-1,2-dione + H2O (R02782, EC 4.2.1.44). Catalysed by inosose dehydratase: IM660_07355.
  3D-3,5/4-Trihydroxycyclohexane-1,2-dione <=> 5-Deoxy-D-glucuronate. 3D-3,5/4-Trihydroxycyclohexane-1,2-dione + H2O <=> 5-Deoxy-D-glucuronate (R08603, EC 3.7.1.22). Catalysed by 3D-(3,5/4)-trihydroxycyclohexane-1,2-dione acylhydrolase (decyclizing): iolD (IM660_00165).
  5-Deoxy-D-glucuronate <=> 2-Deoxy-5-keto-D-gluconic acid (R08503, EC 5.3.1.30). Catalysed by 5-deoxy-glucuronate isomerase: iolB (IM660_00170).
  2-Deoxy-5-keto-D-gluconic acid <=> 2-Deoxy-5-keto-D-gluconic acid 6-phosphate. 2-Deoxy-5-keto-D-gluconic acid + ATP <=> 2-Deoxy-5-keto-D-gluconic acid 6-phosphate + ADP (R05661, EC 2.7.1.92). Catalysed by 5-dehydro-2-deoxygluconokinase: iolC (IM660_00180), IM660_15790.
  Benzoyl phosphate <=> Benzoate. Benzoyl phosphate + H2O <=> Benzoate + Orthophosphate (R01421, EC 3.6.1.7). Catalysed by acylphosphatase: IM660_12525.
  D-Glucuronate <=> D-Fructuronate (R01482, EC 5.3.1.12). Catalysed by glucuronate isomerase: uxaC.
  Pyridoxamine <=> Pyridoxal. Pyridoxamine + H2O + Oxygen <=> Pyridoxal + Ammonia + Hydrogen peroxide (R01710, EC 1.4.3.5). Catalysed by pyridoxamine 5'-phosphate oxidase: IM660_02745, IM660_17085.
  Pyridoxine <=> Pyridoxal. Pyridoxine + Oxygen <=> Pyridoxal + Hydrogen peroxide (R01711, EC 1.4.3.5). Catalysed by pyridoxamine 5'-phosphate oxidase: IM660_02745, IM660_17085.
  L-Homoserine <=> O-Phospho-L-homoserine. ATP + L-Homoserine <=> ADP + O-Phospho-L-homoserine (R01771, EC 2.7.1.39). Catalysed by homoserine kinase: IM660_13420; homoserine kinase type II: IM660_09590.
  O-Phospho-L-homoserine <=> L-Threonine. O-Phospho-L-homoserine + H2O <=> L-Threonine + Orthophosphate (R01466, EC 4.2.3.1). Catalysed by threonine synthase: IM660_13425.
  L-Threonine <=> Glycine. L-Threonine <=> Glycine + Acetaldehyde (R00751, EC 4.1.2.48). Catalysed by threonine aldolase: IM660_16285.
  L-Homoserine <=> L-Aspartate 4-semialdehyde. L-Homoserine + NAD+ <=> L-Aspartate 4-semialdehyde + NADH + H+ (R01773, EC 1.1.1.3). Catalysed by homoserine dehydrogenase: IM660_13430.
  L-Homoserine <=> L-Aspartate 4-semialdehyde. L-Homoserine + NADP+ <=> L-Aspartate 4-semialdehyde + NADPH + H+ (R01775, EC 1.1.1.3). Catalysed by homoserine dehydrogenase: IM660_13430.
  L-Homoserine <=> O-Succinyl-L-homoserine. Succinyl-CoA + L-Homoserine <=> CoA + O-Succinyl-L-homoserine (R01777, EC 2.3.1.46). Catalysed by homoserine O-acetyltransferase/O-succinyltransferase: IM660_03590.
  L-Rhamnose <=> L-Rhamnulose (R02437, EC 5.3.1.14). Catalysed by L-rhamnose isomerase / sugar isomerase: rhaI (IM660_16090).
  L-Rhamnulose <=> L-Rhamnulose 1-phosphate. ATP + L-Rhamnulose <=> ADP + L-Rhamnulose 1-phosphate (R03014, EC 2.7.1.5). Catalysed by rhamnulokinase: IM660_16080.
  (S)-Lactate <=> Pyruvate. (S)-Lactate + NAD+ <=> Pyruvate + NADH + H+ (R00703, EC 1.1.1.27). Catalysed by L-lactate dehydrogenase: IM660_07800.
  2-Dehydro-3-deoxy-L-rhamnonate <=> 2,4-Diketo-3-deoxy-L-fuconate. 2-Dehydro-3-deoxy-L-rhamnonate + NAD+ <=> 2,4-Diketo-3-deoxy-L-fuconate + NADH + H+ (R11339, EC 1.1.1.401). Catalysed by 2-dehydro-3-deoxy-L-rhamnonate dehydrogenase (NAD+): IM660_05995.
  2,4-Diketo-3-deoxy-L-fuconate <=> (S)-Lactate. 2,4-Diketo-3-deoxy-L-fuconate + H2O <=> (S)-Lactate + Pyruvate (R10691, EC 3.7.1.26). Catalysed by 2,4-didehydro-3-deoxy-L-rhamnonate hydrolase: IM660_02075, IM660_05970.
  D-Mannonate <=> D-Fructuronate. D-Mannonate + NAD+ <=> D-Fructuronate + NADH + H+ (R02454, EC 1.1.1.57). Catalysed by fructuronate reductase: IM660_11130.
  epsilon-Caprolactone <=> 6-Hydroxyhexanoic acid. epsilon-Caprolactone + H2O <=> 6-Hydroxyhexanoic acid (R03751, EC 3.1.1.17). Catalysed by gluconolactonase: IM660_02725.
  N-Succinyl-LL-2,6-diaminoheptanedioate <=> LL-2,6-Diaminoheptanedioate. N-Succinyl-LL-2,6-diaminoheptanedioate + H2O <=> Succinate + LL-2,6-Diaminoheptanedioate (R02734, EC 3.5.1.18). Catalysed by succinyl-diaminopimelate desuccinylase: IM660_05655.
  LL-2,6-Diaminoheptanedioate <=> meso-2,6-Diaminoheptanedioate (R02735, EC 5.1.1.7). Catalysed by diaminopimelate epimerase: IM660_07780.
  meso-2,6-Diaminoheptanedioate <=> L-Lysine. meso-2,6-Diaminoheptanedioate <=> L-Lysine + CO2 (R00451, EC 4.1.1.20). Catalysed by diaminopimelate decarboxylase: lysA (IM660_13435).
  D-Allose 6-phosphate <=> D-Allulose 6-phosphate (R09030, EC 5.3.1.6). Catalysed by ribose 5-phosphate isomerase B: IM660_02235, IM660_06990.
  7-Methyl-3-oxo-6-octenoyl-CoA <=> 5-Methylhex-4-enoyl-CoA + Acetyl-CoA. 7-Methyl-3-oxo-6-octenoyl-CoA + CoA <=> 5-Methylhex-4-enoyl-CoA + Acetyl-CoA (R08091, EC 2.3.1.16). Catalysed by acetyl-CoA acyltransferase: IM660_10165.
  5-Methyl-3-oxo-4-hexenoyl-CoA <=> 3-Methylcrotonyl-CoA. 5-Methyl-3-oxo-4-hexenoyl-CoA + CoA <=> 3-Methylcrotonyl-CoA + Acetyl-CoA (R08095, EC 2.3.1.16). Catalysed by acetyl-CoA acyltransferase: IM660_10165.
  O-Phospho-L-serine <=> 3-Phosphonooxypyruvate. O-Phospho-L-serine + 2-Oxoglutarate <=> 3-Phosphonooxypyruvate + L-Glutamate (R04173, EC 2.6.1.52). Catalysed by phosphoserine aminotransferase: IM660_04305.
  2,3,4,5-Tetrahydrodipicolinate <=> (2S,4S)-4-Hydroxy-2,3,4,5-tetrahydrodipicolinate. 2,3,4,5-Tetrahydrodipicolinate + NAD+ + H2O <=> (2S,4S)-4-Hydroxy-2,3,4,5-tetrahydrodipicolinate + NADH + H+ (R04198, EC 1.17.1.8). Catalysed by 4-hydroxy-tetrahydrodipicolinate reductase: IM660_07635.
  2,3,4,5-Tetrahydrodipicolinate <=> (2S,4S)-4-Hydroxy-2,3,4,5-tetrahydrodipicolinate. 2,3,4,5-Tetrahydrodipicolinate + NADP+ + H2O <=> (2S,4S)-4-Hydroxy-2,3,4,5-tetrahydrodipicolinate + NADPH + H+ (R04199, EC 1.17.1.8). Catalysed by 4-hydroxy-tetrahydrodipicolinate reductase: IM660_07635.
  2,3,4,5-Tetrahydrodipicolinate <=> N-Succinyl-2-L-amino-6-oxoheptanedioate. Succinyl-CoA + 2,3,4,5-Tetrahydrodipicolinate + H2O <=> CoA + N-Succinyl-2-L-amino-6-oxoheptanedioate (R04365, EC 2.3.1.117). Catalysed by 2,3,4,5-tetrahydropyridine-2,6-dicarboxylate N-succinyltransferase: dapD (IM660_14385).
  N-Succinyl-LL-2,6-diaminoheptanedioate <=> N-Succinyl-2-L-amino-6-oxoheptanedioate. N-Succinyl-LL-2,6-diaminoheptanedioate + 2-Oxoglutarate <=> N-Succinyl-2-L-amino-6-oxoheptanedioate + L-Glutamate (R04475, EC 2.6.1.17). Catalysed by acetylornithine/N-succinyldiaminopimelate aminotransferase: IM660_08250; N-succinyldiaminopimelate aminotransferase: IM660_07990.
  3-Sulfocatechol <=> 2-Hydroxymuconate. 3-Sulfocatechol + Oxygen + H2O <=> 2-Hydroxymuconate + Sulfite (R07795, EC 1.13.11.2). Catalysed by catechol 2,3-dioxygenase: IM660_17525.
  Chloroacetaldehyde <=> Chloroacetic acid. Chloroacetaldehyde + NAD+ + H2O <=> Chloroacetic acid + NADH + H+ (R05286, EC 1.2.1.3). Catalysed by aldehyde dehydrogenase (NAD+): IM660_05595.
  Chloroacetic acid <=> Glycolate. Chloroacetic acid + H2O <=> Glycolate + Hydrochloric acid (R05287, EC 3.8.1.2). Catalysed by 2-haloacid dehalogenase: IM660_09780.
  trans-3-Chloro-2-propene-1-ol <=> trans-3-Chloroallyl aldehyde. trans-3-Chloro-2-propene-1-ol + NAD+ <=> trans-3-Chloroallyl aldehyde + NADH + H+ (R05233, EC 1.1.1.1). Catalysed by alcohol dehydrogenase, propanol-preferring: IM660_00140.
  trans-3-Chloroallyl aldehyde <=> trans-3-Chloroacrylic acid. trans-3-Chloroallyl aldehyde + H2O <=> trans-3-Chloroacrylic acid + 2 H+ (R05237, EC 1.2.1.3). Catalysed by aldehyde dehydrogenase (NAD+): IM660_05595.
  cis-3-Chloro-2-propene-1-ol <=> cis-3-Chloroallyl aldehyde. cis-3-Chloro-2-propene-1-ol + NAD+ <=> cis-3-Chloroallyl aldehyde + NADH + H+ (R05234, EC 1.1.1.1). Catalysed by alcohol dehydrogenase, propanol-preferring: IM660_00140.
  cis-3-Chloroallyl aldehyde <=> cis-3-Chloroacrylic acid. cis-3-Chloroallyl aldehyde + H2O <=> cis-3-Chloroacrylic acid + 2 H+ (R05238, EC 1.2.1.3). Catalysed by aldehyde dehydrogenase (NAD+): IM660_05595.
  3-Vinylcatechol <=> 2-Hydroxy-6-oxoocta-2,4,7-trienoate. 3-Vinylcatechol + Oxygen <=> 2-Hydroxy-6-oxoocta-2,4,7-trienoate (R05404, EC 1.13.11.2). Catalysed by catechol 2,3-dioxygenase: IM660_17525.
  Benzoylacetyl-CoA <=> Benzoyl-CoA. Benzoylacetyl-CoA + CoA <=> Benzoyl-CoA + Acetyl-CoA (R05506, EC 2.3.1.16). Catalysed by acetyl-CoA acyltransferase: IM660_10165.
  Phenylpropanoate <=> cis-3-(Carboxy-ethyl)-3,5-cyclo-hexadiene-1,2-diol. Phenylpropanoate + Oxygen + NADH + H+ <=> cis-3-(Carboxy-ethyl)-3,5-cyclo-hexadiene-1,2-diol + NAD+ (R06782, EC 1.14.12.19). Catalysed by 3-phenylpropionate/trans-cinnamate dioxygenase ferredoxin reductase component: IM660_03520, IM660_05400; 3-phenylpropionate/trans-cinnamate dioxygenase ferredoxin component: IM660_08400.
  4-Chlorocatechol <=> 5-Chloro-2-hydroxymuconic semialdehyde. 4-Chlorocatechol + Oxygen <=> 5-Chloro-2-hydroxymuconic semialdehyde (R05406, EC 1.13.11.2). Catalysed by catechol 2,3-dioxygenase: IM660_17525.
  D-Mannonate <=> 2-Dehydro-3-deoxy-D-gluconate. D-Mannonate <=> 2-Dehydro-3-deoxy-D-gluconate + H2O (R05606, EC 4.2.1.8). Catalysed by mannonate dehydratase: IM660_00495; mannonate dehydratase: IM660_00355, IM660_04750, IM660_05940, IM660_16595.
  1-Hydroxymethylnaphthalene <=> 1-Naphthaldehyde. 1-Hydroxymethylnaphthalene + NAD+ <=> 1-Naphthaldehyde + NADH + H+ (R06917, EC 1.1.1.1). Catalysed by alcohol dehydrogenase, propanol-preferring: IM660_00140.
  (2-Naphthyl)methanol <=> 2-Naphthaldehyde. (2-Naphthyl)methanol + NAD+ <=> 2-Naphthaldehyde + NADH + H+ (R06927, EC 1.1.1.1). Catalysed by alcohol dehydrogenase, propanol-preferring: IM660_00140.
  2-Phenylacetamide <=> Phenylacetic acid. 2-Phenylacetamide + H2O <=> Phenylacetic acid + Ammonia (R02540, EC 3.5.1.4). Catalysed by amidase: IM660_02740, IM660_17040.
  Benzamide <=> Benzoate. Benzamide + H2O <=> Benzoate + Ammonia (R05590, EC 3.5.1.4). Catalysed by amidase: IM660_02740, IM660_17040.
  L-Fucose <=> L-Fucono-1,5-lactone. L-Fucose + NAD+ <=> L-Fucono-1,5-lactone + NADH + H+ (R08926, EC 1.1.1.122). Catalysed by D-threo-aldose 1-dehydrogenase: IM660_02065, IM660_07610, IM660_18140.
  L-Fucono-1,5-lactone <=> L-Fuconate. L-Fucono-1,5-lactone + H2O <=> L-Fuconate (R10689, EC 3.1.1.120). Catalysed by L-fucono-1,5-lactonase: IM660_18090, IM660_18525.
  L-Fuconate <=> 2-Dehydro-3-deoxy-L-fuconate. L-Fuconate <=> 2-Dehydro-3-deoxy-L-fuconate + H2O (R03688, EC 4.2.1.68). Catalysed by L-fuconate dehydratase: IM660_02080.
  1D-chiro-Inositol <=> 1-Keto-D-chiro-inositol. 1D-chiro-Inositol + NAD+ <=> 1-Keto-D-chiro-inositol + NADH + H+ (R09951, EC 1.1.1.369). Catalysed by myo-inositol 2-dehydrogenase / D-chiro-inositol 1-dehydrogenase: IM660_08745, IM660_18555, IM660_19125.
  Methanesulfonic acid <=> Sulfite. Methanesulfonic acid + Reduced FMN + Oxygen <=> FMN + Sulfite + H2O + Formaldehyde (R10206, EC 1.14.14.34, 1.14.14.5). Catalysed by FMN reductase: IM660_11115.
  3,24-Dioxocholest-4-en-26-oyl-CoA <=> 3-Oxochol-4-en-24-oyl-CoA. 3,24-Dioxocholest-4-en-26-oyl-CoA + CoA <=> 3-Oxochol-4-en-24-oyl-CoA + Propanoyl-CoA (R13467, EC 2.3.1.16). Catalysed by acetyl-CoA acyltransferase: IM660_10165.
  3,22-Dioxochol-4-en-24-oyl-CoA <=> 3-Oxopregnene-20-carboxyl-CoA. 3,22-Dioxochol-4-en-24-oyl-CoA + CoA <=> 3-Oxopregnene-20-carboxyl-CoA + Acetyl-CoA (R13471, EC 2.3.1.16). Catalysed by acetyl-CoA acyltransferase: IM660_10165.
  3-[(3aS,4S,5R,7aS)-5-Hydroxy-7a-methyl-1-oxooctahydro-1H-inden-4-yl]-3-oxopropanoyl-CoA <=> (3aS,4S,5R,7aS)-5-Hydroxy-7a-methyl-1-oxooctahydro-1H-indene-4-carboxyl-CoA + Acetyl-CoA. 3-[(3aS,4S,5R,7aS)-5-Hydroxy-7a-methyl-1-oxooctahydro-1H-inden-4-yl]-3-oxopropanoyl-CoA + CoA <=> (3aS,4S,5R,7aS)-5-Hydroxy-7a-methyl-1-oxooctahydro-1H-indene-4-carboxyl-CoA + Acetyl-CoA (R13479, EC 2.3.1.16). Catalysed by acetyl-CoA acyltransferase: IM660_10165.
  9-Carboxy-6-methyl-3,7-dioxononanoyl-CoA <=> 7-Carboxy-4-methyl-5-oxoheptanoyl-CoA. 9-Carboxy-6-methyl-3,7-dioxononanoyl-CoA + CoA <=> 7-Carboxy-4-methyl-5-oxoheptanoyl-CoA + Acetyl-CoA (R13483, EC 2.3.1.16). Catalysed by acetyl-CoA acyltransferase: IM660_10165.

## Other genes on the map
  IM660_06960: cupin domain-containing protein [K26933; EC 4.2.99.25]

Name of this pathway: Microbial metabolism in diverse environments - Ruania alkalisoli
KEGG pathway halt01120

## Modules complete in this genome
  Ectoine biosynthesis, aspartate => ectoine (M00033)
  Pentose phosphate pathway (Pentose phosphate cycle) (M00004)
  Pentose phosphate pathway, oxidative phase, glucose-6P => ribulose-5P (M00006)
  Pentose phosphate pathway, non-oxidative phase, fructose-6P => ribose-5P (M00007)
  Phosphate acetyltransferase-acetate kinase pathway, acetyl-CoA => acetate (M00579)
  CAM (Crassulacean acid metabolism), dark (M00168)
  Methylcitrate cycle (M00982)
